Biosynthesis of cofactors - Amycolatopsis bartoniae (part 1 of 2)
KEGG pathway abar01240
Organism: Amycolatopsis bartoniae (Prokaryotes > Bacteria > Actinomycetota > Amycolatopsis)
The steps and any description are KEGG's general ones. This genome's genes are matched to them by orthology.
Class: Pathway map

[Cobalamin biosynthesis, cobyrinate a,c-diamide => cobalamin (module M00122, complete in this genome)]
1. Cob(II)yrinate a,c diamide => Adenosyl cobyrinate a,c diamide. 2 ATP + 2 Cob(II)yrinate a,c diamide + [Reduced NADPH---hemoprotein reductase] <=> 2 Triphosphate + 2 Adenosyl cobyrinate a,c diamide + [Oxidized NADPH---hemoprotein reductase] (R12184, EC 2.5.1.17). Catalysed by cob(I)alamin adenosyltransferase: AMYBAR_001316; cob(I)alamin adenosyltransferase: cobO (AMYBAR_006078).
2. Adenosyl cobyrinate a,c diamide => Adenosyl cobyrinate hexaamide. Adenosyl cobyrinate a,c diamide + 4 L-Glutamine + 4 ATP + 4 H2O <=> Adenosyl cobyrinate hexaamide + 4 L-Glutamate + 4 Orthophosphate + 4 ADP (R05225, EC 6.3.5.10). Catalysed by adenosylcobyric acid synthase: AMYBAR_006068.
3. Adenosyl cobyrinate hexaamide => Adenosyl cobinamide. ATP + Adenosyl cobyrinate hexaamide + (R)-1-Aminopropan-2-ol <=> ADP + Orthophosphate + Adenosyl cobinamide (R07302, EC 6.3.1.10). Catalysed by adenosylcobinamide-phosphate synthase: AMYBAR_001046, AMYBAR_006069.
4. Adenosyl cobinamide => Adenosyl cobinamide phosphate. Adenosyl cobinamide + ATP <=> Adenosyl cobinamide phosphate + ADP (R05221, EC 2.7.1.156). Catalysed by adenosylcobinamide kinase / adenosylcobinamide-phosphate guanylyltransferase: cobU (AMYBAR_006070). Alternatively: Adenosyl cobinamide + GTP <=> Adenosyl cobinamide phosphate + GDP (R06558, EC 2.7.1.156). Catalysed by adenosylcobinamide kinase / adenosylcobinamide-phosphate guanylyltransferase: cobU.
- Alternative to steps 3-4: Adenosyl cobyrinate hexaamide => Adenosyl cobinamide phosphate. Adenosyl cobyrinate hexaamide + D-1-Aminopropan-2-ol O-phosphate + ATP <=> Adenosyl cobinamide phosphate + ADP + Orthophosphate (R06529, EC 6.3.1.10). Catalysed by adenosylcobinamide-phosphate synthase: AMYBAR_001046, AMYBAR_006069.
5. Adenosyl cobinamide phosphate => Adenosine-GDP-cobinamide. Adenosyl cobinamide phosphate + GTP <=> Adenosine-GDP-cobinamide + Diphosphate (R05222, EC 2.7.7.62). Catalysed by adenosylcobinamide kinase / adenosylcobinamide-phosphate guanylyltransferase: cobU.
6. New starting compound: Dimethylbenzimidazole => N1-(5-Phospho-alpha-D-ribosyl)-5,6-dimethylbenzimidazole. Nicotinate D-ribonucleotide + Dimethylbenzimidazole <=> Nicotinate + N1-(5-Phospho-alpha-D-ribosyl)-5,6-dimethylbenzimidazole + H+ (R04148, EC 2.4.2.21). Catalysed by nicotinate-nucleotide--dimethylbenzimidazole phosphoribosyltransferase: cobT (AMYBAR_005868), cobT (AMYBAR_006071).
7. N1-(5-Phospho-alpha-D-ribosyl)-5,6-dimethylbenzimidazole => alpha-Ribazole. N1-(5-Phospho-alpha-D-ribosyl)-5,6-dimethylbenzimidazole + H2O <=> alpha-Ribazole + Orthophosphate (R04594, EC 3.1.3.73). Catalysed by ribonuclease H / adenosylcobalamin/alpha-ribazole phosphatase: AMYBAR_001052.
8. Adenosine-GDP-cobinamide + alpha-Ribazole => Cobamide coenzyme. Cobamide coenzyme + GMP <=> Adenosine-GDP-cobinamide + alpha-Ribazole (R05223, EC 2.7.8.26). Catalysed by adenosylcobinamide-GDP ribazoletransferase: AMYBAR_006072.

[Heme biosynthesis, bacteria, glutamyl-tRNA => coproporphyrin III => heme (module M00926, complete in this genome)]
1. L-Glutamyl-tRNA(Glu) => (S)-4-Amino-5-oxopentanoate. L-Glutamyl-tRNA(Glu) + NADPH + H+ <=> (S)-4-Amino-5-oxopentanoate + tRNA(Glu) + NADP+ (R04109, EC 1.2.1.70). Catalysed by glutamyl-tRNA reductase: AMYBAR_000432.
2. (S)-4-Amino-5-oxopentanoate => 5-Aminolevulinate. 5-Aminolevulinate <=> (S)-4-Amino-5-oxopentanoate (R02272, EC 5.4.3.8). Catalysed by glutamate-1-semialdehyde 2,1-aminomutase: AMYBAR_000343, hemL (AMYBAR_000441).
3. 5-Aminolevulinate => Porphobilinogen. 2 5-Aminolevulinate <=> Porphobilinogen + 2 H2O (R00036, EC 4.2.1.24). Catalysed by porphobilinogen synthase: hemB (AMYBAR_000437).
4. Porphobilinogen => Hydroxymethylbilane. 4 Porphobilinogen + H2O <=> Hydroxymethylbilane + 4 Ammonia (R00084, EC 2.5.1.61). Catalysed by hydroxymethylbilane synthase: hemC (AMYBAR_000433).
5. Hydroxymethylbilane => Uroporphyrinogen III. Hydroxymethylbilane <=> Uroporphyrinogen III + H2O (R03165, EC 4.2.1.75). Catalysed by uroporphyrinogen-III synthase: AMYBAR_001007, AMYBAR_001017; uroporphyrinogen III methyltransferase / synthase: AMYBAR_000434.
6. Uroporphyrinogen III => Coproporphyrinogen III. Uroporphyrinogen III <=> Coproporphyrinogen III + 4 CO2 (R03197, EC 4.1.1.37). Catalysed by uroporphyrinogen decarboxylase: hemE (AMYBAR_005458).
7. Coproporphyrinogen III => Coproporphyrin III. Coproporphyrinogen III + 3 Oxygen <=> Coproporphyrin III + 3 Hydrogen peroxide (R04178, EC 1.3.3.15). Catalysed by protoporphyrinogen/coproporphyrinogen III oxidase: hemG (AMYBAR_005457).
8. Coproporphyrin III => Fe-coproporphyrin III. Fe-coproporphyrin III + 2 H+ <=> Coproporphyrin III + Fe2+ (R11329, EC 4.99.1.9). Catalysed by protoporphyrin/coproporphyrin ferrochelatase: AMYBAR_002848.
9. Fe-coproporphyrin III => Heme. Fe-coproporphyrin III + 2 Hydrogen peroxide <=> Heme + 2 CO2 + 4 H2O (R11522, EC 1.3.98.5). Catalysed by hydrogen peroxide-dependent heme synthase: AMYBAR_005456.

[Siroheme biosynthesis, glutamyl-tRNA => siroheme (module M00846, complete in this genome)]
1. L-Glutamyl-tRNA(Glu) => (S)-4-Amino-5-oxopentanoate. Reaction R04109 (AMYBAR_000432), as in step 1 of module M00926.
2. (S)-4-Amino-5-oxopentanoate => 5-Aminolevulinate. Reaction R02272 (AMYBAR_000343, hemL), as in step 2 of module M00926.
3. 5-Aminolevulinate => Porphobilinogen. Reaction R00036 (hemB), as in step 3 of module M00926.
4. Porphobilinogen => Hydroxymethylbilane. Reaction R00084 (hemC), as in step 4 of module M00926.
5. Hydroxymethylbilane => Uroporphyrinogen III. Reaction R03165 (AMYBAR_001007, AMYBAR_001017, AMYBAR_000434), as in step 5 of module M00926.
6. Uroporphyrinogen III => Precorrin 2. 2 S-Adenosyl-L-methionine + Uroporphyrinogen III <=> 2 S-Adenosyl-L-homocysteine + Precorrin 2 (R03194, EC 2.1.1.107). Catalysed by uroporphyrin-III C-methyltransferase / precorrin-2 dehydrogenase / sirohydrochlorin ferrochelatase: cobA (AMYBAR_002788); uroporphyrinogen III methyltransferase / synthase: AMYBAR_000434.
7. Precorrin 2 => Sirohydrochlorin. Precorrin 2 + NAD+ <=> Sirohydrochlorin + NADH + H+ (R03947, EC 1.3.1.76). Catalysed by uroporphyrin-III C-methyltransferase / precorrin-2 dehydrogenase / sirohydrochlorin ferrochelatase: cobA.
8. Sirohydrochlorin => Siroheme. Siroheme + 2 H+ <=> Fe2+ + Sirohydrochlorin (R02864, EC 4.99.1.4). Catalysed by uroporphyrin-III C-methyltransferase / precorrin-2 dehydrogenase / sirohydrochlorin ferrochelatase: cobA.

[Tetrahydrofolate biosynthesis, GTP => THF (module M00126, complete in this genome)]
1. GTP => Formamidopyrimidine nucleoside triphosphate. GTP + H2O <=> Formamidopyrimidine nucleoside triphosphate (R00428, EC 3.5.4.16). Catalysed by GTP cyclohydrolase IA: folE (AMYBAR_002126).
2. Formamidopyrimidine nucleoside triphosphate => 2,5-Diaminopyrimidine nucleoside triphosphate. Formamidopyrimidine nucleoside triphosphate + H2O <=> 2,5-Diaminopyrimidine nucleoside triphosphate + Formate (R05046, EC 3.5.4.16). Catalysed by GTP cyclohydrolase IA: folE.
3. 2,5-Diaminopyrimidine nucleoside triphosphate <=> 2,5-Diamino-6-(5'-triphosphoryl-3',4'-trihydroxy-2'-oxopentyl)-amino-4-oxopyrimidine (R05048, EC 3.5.4.16). Catalysed by GTP cyclohydrolase IA: folE.
4. 2,5-Diamino-6-(5'-triphosphoryl-3',4'-trihydroxy-2'-oxopentyl)-amino-4-oxopyrimidine => 7,8-Dihydroneopterin 3'-triphosphate. 7,8-Dihydroneopterin 3'-triphosphate + H2O <=> 2,5-Diamino-6-(5'-triphosphoryl-3',4'-trihydroxy-2'-oxopentyl)-amino-4-oxopyrimidine (R04639, EC 3.5.4.16). Catalysed by GTP cyclohydrolase IA: folE.
5. 7,8-Dihydroneopterin 3'-triphosphate => Dihydroneopterin phosphate. Reaction R04638. No gene is listed for this step.
6. Dihydroneopterin phosphate => 7,8-Dihydroneopterin. Reaction R04621. No gene is listed for this step.
- Alternative to steps 5-6: 7,8-Dihydroneopterin 3'-triphosphate => 7,8-Dihydroneopterin. 7,8-Dihydroneopterin 3'-triphosphate + 3 H2O <=> 7,8-Dihydroneopterin + 3 Orthophosphate (R04620, EC 3.1.3.1). Catalysed by alkaline phosphatase D: AMYBAR_001744, AMYBAR_004369.
7. 7,8-Dihydroneopterin => 6-(Hydroxymethyl)-7,8-dihydropterin. 7,8-Dihydroneopterin <=> Glycolaldehyde + 6-(Hydroxymethyl)-7,8-dihydropterin (R03504, EC 4.1.2.25). Catalysed by 7,8-dihydroneopterin aldolase/epimerase/oxygenase: folB (AMYBAR_006932).
8. 6-(Hydroxymethyl)-7,8-dihydropterin => 6-Hydroxymethyl-7,8-dihydropterin diphosphate. ATP + 6-(Hydroxymethyl)-7,8-dihydropterin <=> AMP + 6-Hydroxymethyl-7,8-dihydropterin diphosphate (R03503, EC 2.7.6.3). Catalysed by 2-amino-4-hydroxy-6-hydroxymethyldihydropteridine diphosphokinase: folK (AMYBAR_006931).
9. From the product of step 7: 6-(Hydroxymethyl)-7,8-dihydropterin => Dihydropteroate. 6-(Hydroxymethyl)-7,8-dihydropterin + 4-Aminobenzoate <=> Dihydropteroate + H2O (R03066, EC 2.5.1.15). Catalysed by dihydropteroate synthase: folP (AMYBAR_006933).
10. From the product of step 8: 6-Hydroxymethyl-7,8-dihydropterin diphosphate => Dihydropteroate. 6-Hydroxymethyl-7,8-dihydropterin diphosphate + 4-Aminobenzoate <=> Diphosphate + Dihydropteroate (R03067, EC 2.5.1.15). Catalysed by dihydropteroate synthase: folP.
11. Dihydropteroate => Dihydrofolate. ATP + Dihydropteroate + L-Glutamate <=> ADP + Orthophosphate + Dihydrofolate (R02237, EC 6.3.2.12, 6.3.2.17). Catalysed by dihydrofolate synthase / folylpolyglutamate synthase: AMYBAR_001741.
12. Dihydrofolate <=> Tetrahydrofolate. Tetrahydrofolate + NAD+ <=> Dihydrofolate + NADH + H+ (R00936, EC 1.5.1.3). Catalysed by dihydrofolate reductase: AMYBAR_000080. Alternatively: Tetrahydrofolate + NADP+ <=> Dihydrofolate + NADPH + H+ (R00939, EC 1.5.1.3). Catalysed by dihydrofolate reductase: AMYBAR_000080.

[Pyrimidine ribonucleotide biosynthesis, UMP => UDP/UTP,CDP/CTP (module M00052, complete in this genome)]
1. UMP <=> UDP. ATP + UMP <=> ADP + UDP (R00158, EC 2.7.4.22). Catalysed by uridylate kinase: pyrH (AMYBAR_001621).
2. UDP <=> UTP. ATP + UDP <=> ADP + UTP (R00156, EC 2.7.4.6). Catalysed by nucleoside-diphosphate kinase: ndk (AMYBAR_001745).
3. UTP => CTP. ATP + UTP + Ammonia <=> ADP + Orthophosphate + CTP (R00571, EC 6.3.4.2). Catalysed by CTP synthase: AMYBAR_002270. Alternatively: ATP + UTP + L-Glutamine + H2O <=> ADP + Orthophosphate + CTP + L-Glutamate (R00573, EC 6.3.4.2). Catalysed by CTP synthase: AMYBAR_002270.
4. CTP <=> CDP. ATP + CDP <=> ADP + CTP (R00570, EC 2.7.4.6). Catalysed by nucleoside-diphosphate kinase: ndk.

[NAD biosynthesis, aspartate => quinolinate => NAD (module M00115, complete in this genome)]
1. L-Aspartate => Iminoaspartate. L-Aspartate + Oxygen <=> Iminoaspartate + Hydrogen peroxide (R00481, EC 1.4.3.16). Catalysed by L-aspartate oxidase: AMYBAR_005834.
2. Iminoaspartate => Quinolinate. Quinolinate + 2 H2O + Orthophosphate <=> Iminoaspartate + Glycerone phosphate (R04292, EC 2.5.1.72). Catalysed by quinolinate synthase: nadA (AMYBAR_005835).
3. Quinolinate => Nicotinate D-ribonucleotide. Nicotinate D-ribonucleotide + Diphosphate + CO2 <=> Quinolinate + 5-Phospho-alpha-D-ribose 1-diphosphate (R03348, EC 2.4.2.19). Catalysed by nicotinate-nucleotide pyrophosphorylase (carboxylating): nadC (AMYBAR_005833).
4. Nicotinate D-ribonucleotide => Deamino-NAD+. ATP + Nicotinate D-ribonucleotide <=> Diphosphate + Deamino-NAD+ (R03005, EC 2.7.7.18). Catalysed by nicotinate-nucleotide adenylyltransferase: nadD (AMYBAR_001758).
5. Deamino-NAD+ => NAD+. ATP + Deamino-NAD+ + L-Glutamine + H2O <=> AMP + Diphosphate + NAD+ + L-Glutamate (R00257, EC 6.3.5.1). Catalysed by NAD+ synthase (glutamine-hydrolysing): AMYBAR_001086.

[Pantothenate biosynthesis, valine/L-aspartate => pantothenate (module M00119, complete in this genome)]
1. L-Valine <=> 3-Methyl-2-oxobutanoic acid. L-Valine + 2-Oxoglutarate <=> 3-Methyl-2-oxobutanoic acid + L-Glutamate (R01214, EC 2.6.1.42). Catalysed by branched-chain amino acid aminotransferase: AMYBAR_003296, AMYBAR_005869.
2. 3-Methyl-2-oxobutanoic acid => 2-Dehydropantoate. 5,10-Methylenetetrahydrofolate + 3-Methyl-2-oxobutanoic acid + H2O <=> Tetrahydrofolate + 2-Dehydropantoate (R01226, EC 2.1.2.11). Catalysed by 3-methyl-2-oxobutanoate hydroxymethyltransferase: panB (AMYBAR_001082).
3. 2-Dehydropantoate => (R)-Pantoate. (R)-Pantoate + NADP+ <=> 2-Dehydropantoate + NADPH + H+ (R02472, EC 1.1.1.169). Catalysed by 2-dehydropantoate 2-reductase: AMYBAR_005316, AMYBAR_005725.
4. New starting compound: L-Aspartate => beta-Alanine. L-Aspartate <=> beta-Alanine + CO2 (R00489, EC 4.1.1.11). Catalysed by aspartate 1-decarboxylase: AMYBAR_006924.
5. (R)-Pantoate + beta-Alanine => Pantothenate. ATP + (R)-Pantoate + beta-Alanine <=> AMP + Diphosphate + Pantothenate (R02473, EC 6.3.2.1). Catalysed by pantoate--beta-alanine ligase: panC (AMYBAR_006925).

[Coenzyme A biosynthesis, pantothenate => CoA (module M00120, complete in this genome)]
1. Pantothenate => D-4'-Phosphopantothenate. ATP + Pantothenate <=> ADP + D-4'-Phosphopantothenate (R03018, EC 2.7.1.33). Catalysed by type I pantothenate kinase: coaA (AMYBAR_000150); type III pantothenate kinase: AMYBAR_006923.
2. D-4'-Phosphopantothenate => (R)-4'-Phosphopantothenoyl-L-cysteine. CTP + D-4'-Phosphopantothenate + L-Cysteine <=> CMP + Diphosphate + (R)-4'-Phosphopantothenoyl-L-cysteine (R04231, EC 6.3.2.5). Catalysed by phosphopantothenoylcysteine decarboxylase / phosphopantothenate---cysteine ligase: coaBC (AMYBAR_004277).
3. (R)-4'-Phosphopantothenoyl-L-cysteine => Pantetheine 4'-phosphate. (R)-4'-Phosphopantothenoyl-L-cysteine <=> Pantetheine 4'-phosphate + CO2 (R03269, EC 4.1.1.36). Catalysed by phosphopantothenoylcysteine decarboxylase / phosphopantothenate---cysteine ligase: coaBC.
4. Pantetheine 4'-phosphate => Dephospho-CoA. ATP + Pantetheine 4'-phosphate <=> Diphosphate + Dephospho-CoA (R03035, EC 2.7.7.3). Catalysed by pantetheine-phosphate adenylyltransferase: coaD (AMYBAR_001536).
5. Dephospho-CoA => CoA. ATP + Dephospho-CoA <=> ADP + CoA (R00130, EC 2.7.1.24). Catalysed by dephospho-CoA kinase: coaE (AMYBAR_002181).

[Biotin biosynthesis, pimeloyl-ACP/CoA => biotin (module M00123, complete in this genome)]
1. Pimeloyl-[acyl-carrier protein] => 8-Amino-7-oxononanoate. Pimeloyl-[acyl-carrier protein] + L-Alanine <=> 8-Amino-7-oxononanoate + Acyl-carrier protein + CO2 (R10124, EC 2.3.1.47). Catalysed by 8-amino-7-oxononanoate synthase: AMYBAR_001641.
2. New starting compound: Pimeloyl-CoA => 8-Amino-7-oxononanoate. Pimeloyl-CoA + L-Alanine <=> 8-Amino-7-oxononanoate + CoA + CO2 (R03210, EC 2.3.1.47). Catalysed by 8-amino-7-oxononanoate synthase: AMYBAR_001641.
3. 8-Amino-7-oxononanoate => 7,8-Diaminononanoate. S-Adenosyl-L-methionine + 8-Amino-7-oxononanoate <=> S-Adenosyl-4-methylthio-2-oxobutanoate + 7,8-Diaminononanoate (R03231, EC 2.6.1.62). Catalysed by adenosylmethionine---8-amino-7-oxononanoate aminotransferase: AMYBAR_005843.
4. 7,8-Diaminononanoate => Dethiobiotin. ATP + 7,8-Diaminononanoate + CO2 <=> ADP + Orthophosphate + Dethiobiotin (R03182, EC 6.3.3.3). Catalysed by dethiobiotin synthetase: bioD (AMYBAR_005841).
5. Dethiobiotin => Biotin. Dethiobiotin + Sulfur donor + 2 S-Adenosyl-L-methionine + 2 e- + 2 H+ <=> Biotin + 2 L-Methionine + 2 5'-Deoxyadenosine (R01078, EC 2.8.1.6). Catalysed by biotin synthase: bioB (AMYBAR_005840).

[Adenine ribonucleotide biosynthesis, IMP => ADP,ATP (module M00049, complete in this genome)]
1. IMP => N6-(1,2-Dicarboxyethyl)-AMP. GTP + IMP + L-Aspartate <=> GDP + Orthophosphate + N6-(1,2-Dicarboxyethyl)-AMP (R01135, EC 6.3.4.4). Catalysed by adenylosuccinate synthase: AMYBAR_007195.
2. N6-(1,2-Dicarboxyethyl)-AMP => AMP. N6-(1,2-Dicarboxyethyl)-AMP <=> Fumarate + AMP (R01083, EC 4.3.2.2). Catalysed by adenylosuccinate lyase: purB (AMYBAR_000895), purB (AMYBAR_007216).
3. AMP => ADP. ATP + AMP <=> 2 ADP (R00127, EC 2.7.4.3). Catalysed by adenylate kinase: AMYBAR_000647.
4. ADP => ATP. ATP + NDP <=> ADP + Nucleoside triphosphate (R00331, EC 2.7.4.6). Catalysed by nucleoside-diphosphate kinase: ndk.

[Lipoic acid biosynthesis, plants and bacteria, octanoyl-ACP => dihydrolipoyl-E2/H (module M00881, complete in this genome)]
1. Octanoyl-[acp] => [Lipoyl-carrier protein E2]-N6-octanoyl-L-lysine. Octanoyl-[acp] + Lipoyl-carrier protein E2 <=> [Lipoyl-carrier protein E2]-N6-octanoyl-L-lysine + Acyl-carrier protein (R12427, EC 2.3.1.181). Catalysed by lipoyl(octanoyl) transferase: lipB (AMYBAR_005878).
2. [Lipoyl-carrier protein E2]-N6-octanoyl-L-lysine => Enzyme N6-(dihydrolipoyl)lysine. [Lipoyl-carrier protein E2]-N6-octanoyl-L-lysine + [Fe-S] cluster scaffold protein carrying a [4Fe-4S]2+ cluster + 2 S-Adenosyl-L-methionine + 2 Reduced [2Fe-2S] ferredoxin + 8 H+ <=> Enzyme N6-(dihydrolipoyl)lysine + [Fe-S] cluster scaffold protein + 2 Hydrogen sulfide + 4 Fe2+ + 2 L-Methionine + 2 5'-Deoxyadenosine + 2 Oxidized [2Fe-2S] ferredoxin (R12423, EC 2.8.1.8). Catalysed by lipoyl synthase: lipA (AMYBAR_005883).
3. From the substrate of step 1: Octanoyl-[acp] => [Glycine cleavage system H]-N6-octanoyl-L-lysine. Octanoyl-[acp] + Glycine cleavage system H <=> [Glycine cleavage system H]-N6-octanoyl-L-lysine + Acyl-carrier protein (R12428, EC 2.3.1.181). Catalysed by lipoyl(octanoyl) transferase: lipB.
4. [Glycine cleavage system H]-N6-octanoyl-L-lysine => Dihydrolipoylprotein. [Glycine cleavage system H]-N6-octanoyl-L-lysine + [Fe-S] cluster scaffold protein carrying a [4Fe-4S]2+ cluster + 2 S-Adenosyl-L-methionine + 2 Reduced [2Fe-2S] ferredoxin + 8 H+ <=> Dihydrolipoylprotein + [Fe-S] cluster scaffold protein + 2 Hydrogen sulfide + 4 Fe2+ + 2 L-Methionine + 2 5'-Deoxyadenosine + 2 Oxidized [2Fe-2S] ferredoxin (R12424, EC 2.8.1.8). Catalysed by lipoyl synthase: lipA.

[Cobalamin biosynthesis, aerobic, uroporphyrinogen III => precorrin 2 => cobyrinate a,c-diamide (module M00925, partly present)]
1. Uroporphyrinogen III => Precorrin 2. Reaction R03194 (cobA, AMYBAR_000434), as in step 6 of module M00846.
2. Precorrin 2 => Precorrin 3A. S-Adenosyl-L-methionine + Precorrin 2 <=> S-Adenosyl-L-homocysteine + Precorrin 3A + H+ (R03948, EC 2.1.1.130). Catalysed by precorrin-2 C20-methyltransferase / precorrin-3B C17-methyltransferase: AMYBAR_006087.
3. Precorrin 3A => Precorrin 3B. Precorrin 3A + Oxygen + NADH + H+ <=> Precorrin 3B + NAD+ + H2O (R05217, EC 1.14.13.83). Catalysed by precorrin-3B synthase: AMYBAR_006089.
4. Precorrin 3B => Precorrin 4. S-Adenosyl-L-methionine + Precorrin 3B <=> S-Adenosyl-L-homocysteine + Precorrin 4 (R05180, EC 2.1.1.131). Catalysed by precorrin-2 C20-methyltransferase / precorrin-3B C17-methyltransferase: AMYBAR_006087.
5. Precorrin 4 => Precorrin 5. S-Adenosyl-L-methionine + Precorrin 4 <=> S-Adenosyl-L-homocysteine + Precorrin 5 (R05181, EC 2.1.1.133). Catalysed by precorrin-4/cobalt-precorrin-4 C11-methyltransferase: cobM (AMYBAR_006081).
6. Precorrin 5 => Precorrin 6X. Reaction R05219. No gene is listed for this step.
7. Precorrin 6X => Precorrin 6Y. Precorrin 6Y + NADP+ <=> Precorrin 6X + NADPH + H+ (R05150, EC 1.3.1.54). Catalysed by precorrin-6A/cobalt-precorrin-6A reductase: AMYBAR_006084.
8. Precorrin 6Y => Precorrin 8X. 2 S-Adenosyl-L-methionine + Precorrin 6Y <=> 2 S-Adenosyl-L-homocysteine + Precorrin 8X + CO2 (R05149, EC 2.1.1.132). Catalysed by precorrin-6B C5,15-methyltransferase / cobalt-precorrin-6B C5,C15-methyltransferase: cbiE (AMYBAR_006080).
9. Precorrin 8X <=> Hydrogenobyrinate (R05177, EC 5.4.99.61). Catalysed by precorrin-8X/cobalt-precorrin-8 methylmutase: AMYBAR_006088.
10. Hydrogenobyrinate => Hydrogenobyrinate a,c diamide. Hydrogenobyrinate + 2 L-Glutamine + 2 ATP + 2 H2O <=> Hydrogenobyrinate a,c diamide + 2 Orthophosphate + 2 L-Glutamate + 2 ADP (R05224, EC 6.3.5.9). Catalysed by cobyrinic acid a,c-diamide synthase: AMYBAR_006077.
11. Hydrogenobyrinate a,c diamide => Cob(II)yrinate a,c diamide. Hydrogenobyrinate a,c diamide + Cobalt ion + ATP + H2O <=> Cob(II)yrinate a,c diamide + Orthophosphate + ADP + H+ (R05227, EC 6.6.1.2). Catalysed by cobaltochelatase CobN: cobN (AMYBAR_006093).

[Heme biosynthesis, plants and bacteria, glutamate => heme (module M00121, partly present)]
1. L-Glutamate => L-Glutamyl-tRNA(Glu). tRNA(Glu) + L-Glutamate + ATP <=> L-Glutamyl-tRNA(Glu) + Diphosphate + AMP (R05578, EC 6.1.1.17). Catalysed by glutamyl-tRNA synthetase: gltX (AMYBAR_001460).
2. L-Glutamyl-tRNA(Glu) => (S)-4-Amino-5-oxopentanoate. Reaction R04109 (AMYBAR_000432), as in step 1 of module M00926.
3. (S)-4-Amino-5-oxopentanoate => 5-Aminolevulinate. Reaction R02272 (AMYBAR_000343, hemL), as in step 2 of module M00926.
4. 5-Aminolevulinate => Porphobilinogen. Reaction R00036 (hemB), as in step 3 of module M00926.
5. Porphobilinogen => Hydroxymethylbilane. Reaction R00084 (hemC), as in step 4 of module M00926.
6. Hydroxymethylbilane => Uroporphyrinogen III. Reaction R03165 (AMYBAR_001007, AMYBAR_001017, AMYBAR_000434), as in step 5 of module M00926.
7. Uroporphyrinogen III => Coproporphyrinogen III. Reaction R03197 (hemE), as in step 6 of module M00926.
8. Coproporphyrinogen III => Protoporphyrinogen IX. Reaction R03220 or R06895. No gene is listed for this step.
9. Protoporphyrinogen IX => Protoporphyrin. Protoporphyrinogen IX + 3 Oxygen <=> Protoporphyrin + 3 Hydrogen peroxide (R03222, EC 1.3.3.4). Catalysed by protoporphyrinogen/coproporphyrinogen III oxidase: hemG.
10. Protoporphyrin => Heme. Protoporphyrin + Fe2+ <=> Heme + 2 H+ (R00310, EC 4.98.1.1). Catalysed by protoporphyrin/coproporphyrin ferrochelatase: AMYBAR_002848.

[De novo pyrimidine biosynthesis, glutamine (+ PRPP) => UMP (module M00051, partly present)]
1. L-Glutamine => Carbamoyl phosphate. 2 ATP + L-Glutamine + HCO3- + H2O <=> 2 ADP + Orthophosphate + L-Glutamate + Carbamoyl phosphate (R00575, EC 6.3.5.5). Catalysed by carbamoyl-phosphate synthase large subunit: AMYBAR_000349, carB (AMYBAR_004282), carB (AMYBAR_004714); carbamoyl-phosphate synthase small subunit: carA (AMYBAR_004283), carA (AMYBAR_004713).
2. Carbamoyl phosphate => N-Carbamoyl-L-aspartate. Carbamoyl phosphate + L-Aspartate <=> Orthophosphate + N-Carbamoyl-L-aspartate (R01397, EC 2.1.3.2). Catalysed by aspartate carbamoyltransferase catalytic subunit: AMYBAR_004286, AMYBAR_004711.
3. N-Carbamoyl-L-aspartate => (S)-Dihydroorotate. (S)-Dihydroorotate + H2O <=> N-Carbamoyl-L-aspartate (R01993, EC 3.5.2.3). Catalysed by dihydroorotase: AMYBAR_004285.
4. (S)-Dihydroorotate => Orotate. (S)-Dihydroorotate + Quinone <=> Orotate + Hydroquinone (R01868, EC 1.3.5.2). Catalysed by dihydroorotate dehydrogenase: AMYBAR_002082. Alternatively: (S)-Dihydroorotate + NAD+ <=> Orotate + H+ + NADH (R01869, EC 1.3.1.14). Catalysed by dihydroorotate dehydrogenase (NAD+) catalytic subunit: AMYBAR_002664.
5. Orotate + 5-Phospho-alpha-D-ribose 1-diphosphate => Orotidine 5'-phosphate. Orotidine 5'-phosphate + Diphosphate <=> Orotate + 5-Phospho-alpha-D-ribose 1-diphosphate (R01870, EC 2.4.2.10). Catalysed by orotate phosphoribosyltransferase: pyrE (AMYBAR_007157).
6. Orotidine 5'-phosphate => UMP. Orotidine 5'-phosphate <=> UMP + CO2 (R00965, EC 4.1.1.23). Catalysed by orotidine-5'-phosphate decarboxylase: pyrF (AMYBAR_004281).

[Riboflavin biosynthesis, plants and bacteria, GTP => riboflavin/FMN/FAD (module M00125, partly present)]
1. GTP => 2,5-Diamino-6-(5-phospho-D-ribosylamino)pyrimidin-4(3H)-one. GTP + 4 H2O <=> Formate + 2,5-Diamino-6-(5-phospho-D-ribosylamino)pyrimidin-4(3H)-one + 2 Orthophosphate (R00425, EC 3.5.4.25). Catalysed by GTP cyclohydrolase II: AMYBAR_003564; 3,4-dihydroxy 2-butanone 4-phosphate synthase / GTP cyclohydrolase II: AMYBAR_003929, AMYBAR_004269, ribB (AMYBAR_004680).
